Fatty acid synthesis in Bifidobacterium longum
Subsystem of Bifidobacterium longum longum ATCC 55813 (cgj-tang/MAMBO_MCMC_run), a genome-scale metabolic model of Bifidobacterium longum. It holds 24 reactions and 5 genes.
The model file names no subsystems; reactions are grouped by the subsystem or pathway that their identifiers have in BiGG, VMH, KEGG or MetaCyc, so a group may be only a fragment of its pathway.

1. 10-methyl-3-oxo-undecanoyl-ACPNADP+ oxidoreductase, EC 1.1.1.100
   10-methyl-3-oxo-undecanoyl-ACP + H+ + NADPH <=> 10-methyl-3-hydroxy-undecanoyl-ACP + NADP+  (cytosol)
   Genes: 0000000.0.peg.1665 [g6]

2. 10-methyl-3-oxo-dodecanoyl-ACPNADP+ oxidoreductase, EC 1.1.1.100
   10-methyl-3-oxo-dodecanoyl-ACP + H+ + NADPH <=> 10-methyl-3-hydroxy-dodecanoyl-ACP + NADP+  (cytosol)
   Genes: 0000000.0.peg.1665 [g6]

3. 11-methyl-3-oxo-dodecanoyl-ACPNADP+ oxidoreductase, EC 1.1.1.100
   11-methyl-3-oxo-dodecanoyl-ACP + H+ + NADPH <=> 11-methyl-3-hydroxy-dodecanoyl-ACP + NADP+  (cytosol)
   Genes: 0000000.0.peg.1665 [g6]

4. 12-methyl-3-oxo-tridecanoyl-ACPNADP+ oxidoreductase, EC 1.1.1.100
   12-methyl-3-oxo-tridecanoyl-ACP + H+ + NADPH <=> 12-methyl-3-hydroxy-tridecanoyl-ACP + NADP+  (cytosol)
   Genes: 0000000.0.peg.1665 [g6]

5. 12-methyl-3-oxo-tetra-decanoyl-ACPNADP+ oxidoreductase, EC 1.1.1.100
   12-methyl-3-oxo-tetra-decanoyl-ACP + H+ + NADPH <=> 12-methyl-3-hydroxy-tetra-decanoyl-ACP + NADP+  (cytosol)
   Genes: 0000000.0.peg.1665 [g6]

6. 13-methyl-3-oxo-tetra-decanoyl-ACPNADP+ oxidoreductase, EC 1.1.1.100
   13-methyl-3-oxo-tetra-decanoyl-ACP + H+ + NADPH <=> 13-methyl-3-hydroxy-tetra-decanoyl-ACP + NADP+  (cytosol)
   Genes: 0000000.0.peg.1665 [g6]

7. 14-methyl-3-oxo-pentadecanoyl-ACPNADP+ oxidoreductase, EC 1.1.1.100
   14-methyl-3-oxo-pentadecanoyl-ACP + H+ + NADPH <=> 14-methyl-3-hydroxy-pentadecanoyl-ACP + NADP+  (cytosol)
   Genes: 0000000.0.peg.1665 [g6]

8. 14-methyl-3-oxo-hexa-decanoyl-ACPNADP+ oxidoreductase, EC 1.1.1.100
   14-methyl-3-oxo-hexa-decanoyl-ACP + H+ + NADPH <=> 14-methyl-3-hydroxy-hexa-decanoyl-ACP + NADP+  (cytosol)
   Genes: 0000000.0.peg.1665 [g6]

9. 15-methyl-3-oxo-hexa-decanoyl-ACPNADP+ oxidoreductase, EC 1.1.1.100
   15-methyl-3-oxo-hexa-decanoyl-ACP + H+ + NADPH <=> 15-methyl-3-hydroxy-hexa-decanoyl-ACP + NADP+  (cytosol)
   Genes: 0000000.0.peg.1665 [g6]

10. 4-methyl-3-oxo-pentanoyl-ACPNADP+ oxidoreductase, EC 1.1.1.100
   4-methyl-3-oxo-pentanoyl-ACP + H+ + NADPH <=> 4-methyl-3-hydroxy-pentanoyl-ACP + NADP+  (cytosol)
   Genes: 0000000.0.peg.1665 [g6]

11. 4-methyl-3-oxo-hexanoyl-ACPNADP+ oxidoreductase, EC 1.1.1.100
   4-methyl-3-oxo-hexanoyl-ACP + H+ + NADPH <=> 4-methyl-3-hydroxy-hexanoyl-ACP + NADP+  (cytosol)
   Genes: 0000000.0.peg.1665 [g6]

12. 5-methyl-3-oxo-hexanoyl-ACPNADP+ oxidoreductase, EC 1.1.1.100
   5-methyl-3-oxo-hexanoyl-ACP + H+ + NADPH <=> 5-methyl-3-hydroxy-hexanoyl-ACP + NADP+  (cytosol)
   Genes: 0000000.0.peg.1665 [g6]

13. 6-methyl-3-oxo-heptanoyl-ACPNADP+ oxidoreductase, EC 1.1.1.100
   6-methyl-3-oxo-heptanoyl-ACP + H+ + NADPH <=> 6-methyl-3-hydroxy-heptanoyl-ACP + NADP+  (cytosol)
   Genes: 0000000.0.peg.1665 [g6]

14. 6-methyl-3-oxo-octanoyl-ACPNADP+ oxidoreductase, EC 1.1.1.100
   6-methyl-3-oxo-octanoyl-ACP + H+ + NADPH <=> 6-methyl-3-hydroxy-octanoyl-ACP + NADP+  (cytosol)
   Genes: 0000000.0.peg.1665 [g6]

15. 7-methyl-3-oxo-octanoyl-ACPNADP+ oxidoreductase, EC 1.1.1.100
   7-methyl-3-oxo-octanoyl-ACP + H+ + NADPH <=> 7-methyl-3-hydroxy-octanoyl-ACP + NADP+  (cytosol)
   Genes: 0000000.0.peg.1665 [g6]

16. 8-methyl-3-oxo-decanoyl-ACPNADP+ oxidoreductase, EC 1.1.1.100
   8-methyl-3-oxo-decanoyl-ACP + H+ + NADPH <=> 8-methyl-3-hydroxy-decanoyl-ACP + NADP+  (cytosol)
   Genes: 0000000.0.peg.1665 [g6]

17. 8-methyl-3-oxo-nonanoyl-ACPNADP+ oxidoreductase, EC 1.1.1.100
   8-methyl-3-oxo-nonanoyl-ACP + H+ + NADPH <=> 8-methyl-3-hydroxy-nonanoyl-ACP + NADP+  (cytosol)
   Genes: 0000000.0.peg.1665 [g6]

18. 9-methyl-3-oxo-decanoyl-ACPNADP+ oxidoreductase, EC 1.1.1.100
   9-methyl-3-oxo-decanoyl-ACP + H+ + NADPH <=> 9-methyl-3-hydroxy-decanoyl-ACP + NADP+  (cytosol)
   Genes: 0000000.0.peg.1665 [g6]

19. fatty-acid--CoA ligase (ANTEISO15), EC 6.2.1.3
   ATP + CoA + Fatty acid (Anteiso-C15:0) <=> fa4coa,Anteiso-C15:0 CoA Anteisopentadecanoyl-CoA + AMP + Diphosphate  (cytosol)
   Genes: 0000000.0.peg.1245 [g190] or 0000000.0.peg.1887 [g191] or 0000000.0.peg.324 [g192] or 0000000.0.peg.757 [g193]

20. fatty-acid--CoA ligase (ANTEISO17), EC 6.2.1.3
   ATP + CoA + Fatty acid (Anteiso-C17:0) <=> fa12coa,Anteiso-C17:0 CoA Anteisoheptadecanoyl-CoA + AMP + Diphosphate  (cytosol)
   Genes: 0000000.0.peg.1245 [g190] or 0000000.0.peg.1887 [g191] or 0000000.0.peg.324 [g192] or 0000000.0.peg.757 [g193]

21. fatty-acid--CoA ligase (ISO14), EC 6.2.1.3
   ATP + CoA + Fatty acid (Iso-C14:0) <=> AMP + fa1coa,Iso-C14:0 CoA Isotetradecanoyl-CoA + Diphosphate  (cytosol)
   Genes: 0000000.0.peg.1245 [g190] or 0000000.0.peg.1887 [g191] or 0000000.0.peg.324 [g192] or 0000000.0.peg.757 [g193]

22. fatty-acid--CoA ligase (ISO15), EC 6.2.1.3
   ATP + CoA + Fatty acid (Iso-C15:0) <=> AMP + fa3coa,Iso-C15:0 CoA Isopentadecanoyl-CoA + Diphosphate  (cytosol)
   Genes: 0000000.0.peg.1245 [g190] or 0000000.0.peg.1887 [g191] or 0000000.0.peg.324 [g192] or 0000000.0.peg.757 [g193]

23. fatty-acid--CoA ligase (ISO16), EC 6.2.1.3
   ATP + CoA + Fatty acid (iso-C16:0) <=> AMP + fa6coa,Iso-C16:0 CoA Isohexadecanoyl-CoA + Diphosphate  (cytosol)
   Genes: 0000000.0.peg.1245 [g190] or 0000000.0.peg.1887 [g191] or 0000000.0.peg.324 [g192] or 0000000.0.peg.757 [g193]

24. fatty-acid--CoA ligase (ISO17), EC 6.2.1.3
   ATP + CoA + Fatty acid (Iso-C17:0) <=> AMP + fa11coa, Iso-C17:0 CoA Isoheptadecanoyl-CoA + Diphosphate  (cytosol)
   Genes: 0000000.0.peg.1245 [g190] or 0000000.0.peg.1887 [g191] or 0000000.0.peg.324 [g192] or 0000000.0.peg.757 [g193]